One subsystem of KBase model GCF_000331735.1, a genome-scale metabolic model of Myxococcus stipitatus DSM 14675: 10 reactions.
The model file names no subsystems; reactions are grouped by the subsystem or pathway that their identifiers have in BiGG, VMH, KEGG or MetaCyc, so a group may be only a fragment of its pathway.

reaction | equation | compartment | EC | gene rule | PMID
LPS heptose kinase I (LPS core synthesis) | ATP + heptosyl-heptosyl-kdo2-lipidA → ADP + 4 H+ + phospho-heptosyl-heptosyl-kdo2-lipidA | cytosol | - | - | -
heptosyltransferase III (LPS core synthesis) | ADP-L-glycero-D-manno-heptose + phospho-heptosyl-heptosyl-kdo2-lipidA → ADP + heptosyl-phospho-heptosyl-heptosyl-kdo2-lipidA | cytosol | - | - | -
LPS heptose kinase II (LPS core synthesis) | ATP + heptosyl-phospho-heptosyl-heptosyl-kdo2-lipidA → ADP + H+ + phospho-heptosyl-phospho-heptosyl-heptosyl-kdo2-lipidA | cytosol | - | - | -
3-deoxy-D-manno-octulosonic acid transferase III (LPS core biosynthesis) | CMP-KDO + phospho-heptosyl-phospho-heptosyl-heptosyl-kdo2-lipidA → CMP + H+ + kdo-phospho-heptosyl-phospho-heptosyl-heptosyl-kdo2-lipidA | cytosol | - | - | -
rhamnosyltransferase I (LPS core biosynthesis) | 4 H+ + dTDP-rhamnose + kdo-phospho-heptosyl-phospho-heptosyl-heptosyl-kdo2-lipidA → dTDP + inner core oligosaccharide lipid A | cytosol | - | - | -
glucosyltransferase I (LPS core synthesis) | UDP-glucose + inner core oligosaccharide lipid A → UDP + 4 H+ + glucosyl-inner core oligosaccharide lipid A | cytosol | - | - | -
galactosyltransferase I (LPS core synthesis) | UDP-glucose + glucosyl-inner core oligosaccharide lipid A → UDP + galactosyl-glucosyl-inner core oligosaccharide lipid A | cytosol | - | - | -
glucosyltransferase II (LPS core synthesis) | UDP-glucose + galactosyl-glucosyl-inner core oligosaccharide lipid A → UDP + glucosyl-galactosyl-glucosyl-inner core oligosaccharide lipid A | cytosol | - | - | -
glucosyltransferase III (LPS core synthesis) | UDP-glucose + glucosyl-galactosyl-glucosyl-inner core oligosaccharide lipid A → UDP + glucosyl-glucosyl-galactosyl-glucosyl-inner core oligosaccharide lipid A | cytosol | - | - | -
heptosyltransferase IV (LPS core synthesis) | ADP-L-glycero-D-manno-heptose + glucosyl-glucosyl-galactosyl-glucosyl-inner core oligosaccharide lipid A → ADP + core oligosaccharide lipid A | cytosol | - | - | -

Subsystem: Lipopolysaccharide Biosynthesis / Recycling